ECOR50_model (tsuruubi/ECORMA): Xenobiotic tolerance
Organism: an organism or community that the file does not name
9 reactions and 3 genes.
The model file names no subsystems; reactions are grouped by the subsystem or pathway that their identifiers have in BiGG, VMH, KEGG or MetaCyc, so a group may be only a fragment of its pathway.

reaction | equation | compartment | EC | gene rule | PMID
TNTR1: TNT nitroreductase 4 Hydroxylamino 2 6 dinitrotoluene | H+ + 2 NADPH + 2 4 6 Trinitrotoluene => 4 Hydroxylamino 2 6 dinitrotoluene + H2O + 2 NADP+ | cytosol | - | ECOR50_cds_0303 | -
TNTHAC1: 2 4 6 dinitrotoluene meisenheimer dihydrideTNT derived hydroxylamines condensation | 4 Hydroxylamino 2 6 dinitrotoluene + 2 4 6 trinitrotoluene Meisenheimer dihydride complex => N N bis 3 5 dinitrotolyl amine + H2O + Nitrite | cytosol | - | none (spontaneous) | -
DNTAep: N N bis 3 5 dinitrotolyl  amine extrusion pump | N N bis 3 5 dinitrotolyl amine [cytosol] + H+ [periplasm] => N N bis 3 5 dinitrotolyl amine [extracellular space] + H+ [cytosol] | several | - | ECOR50_cds_2425 and ECOR50_cds_2426 | -
TNTR2: TNT nitroreductase 2 Hydroxylamino 4 6 dinitrotoluene | H+ + 2 NADPH + 2 4 6 Trinitrotoluene => 2 Hydroxylamino 4 6 dinitrotoluene + H2O + 2 NADP+ | cytosol | - | ECOR50_cds_0303 | -
TNTHAC2: 2 4 6 dinitrotoluene meisenheimer dihydrideTNT derived hydroxylamines condensation | 2 Hydroxylamino 4 6 dinitrotoluene + 2 4 6 trinitrotoluene Meisenheimer dihydride complex => N 2 methyl 3 5 dinitrophenyl 4 methyl 3 5 dinitroaniline + H2O + Nitrite | cytosol | - | none (spontaneous) | -
MDNTHAep: N  2 methyl 3 5 dinitrophenyl  4 methyl 3 5 dinitroaniline extrusion pump | N 2 methyl 3 5 dinitrophenyl 4 methyl 3 5 dinitroaniline [cytosol] + H+ [periplasm] => N 2 methyl 3 5 dinitrophenyl 4 methyl 3 5 dinitroaniline [extracellular space] + H+ [cytosol] | several | - | ECOR50_cds_2425 and ECOR50_cds_2426 | -
TNTR3: TNT nitroreductase Meisenheimer monohydride complex forming | H+ + NADPH + 2 2 4 6 Trinitrotoluene => NADP+ + 2 2 4 6 Trinitrotoluene Meisenheimer monohydride complex | cytosol | - | - | -
TNTR4: TNT nitroreductase Meisenheimer dihydride complex forming | H+ + NADPH + 2 2 4 6 Trinitrotoluene Meisenheimer monohydride complex => NADP+ + 2 2 4 6 trinitrotoluene Meisenheimer dihydride complex | cytosol | - | - | -
TNTep: 2 4 6 trinitrotoluene extrusion pump | H+ [periplasm] + 2 4 6 Trinitrotoluene [cytosol] => H+ [cytosol] + 2 4 6 Trinitrotoluene [extracellular space] | several | - | ECOR50_cds_2425 and ECOR50_cds_2426 | -

Genes: ECOR50_cds_2425, ECOR50_cds_2426, ECOR50_cds_0303